D-Glutamine and D-glutamate metabolism in Lactiplantibacillus plantarum
Subsystem of Lactobacillus plantarum strain SF2A35B (Tjmoutinho/Lactobacillus), a genome-scale metabolic model of Lactiplantibacillus plantarum. It holds 3 reactions and 3 genes.
The model file names no subsystems; reactions are grouped by the subsystem or pathway that their identifiers have in BiGG, VMH, KEGG or MetaCyc, so a group may be only a fragment of its pathway.

1. glutamate racemase, EC 5.1.1.3
   L-Glutamate <-> D-Glutamate  (cytosol)
   Genes: 1590_._174_._peg_._1506 or 1590_._174_._peg_._709

2. UDP-N-acetylmuramoyl-L-alanine:D-glutamate ligase(ADP-forming), EC 6.3.2.9
   ATP + D-Glutamate + UDP-N-acetylmuramoyl-L-alanine -> ADP + Phosphate + H+ + UDP-N-acetylmuramoyl-L-alanyl-D-glutamate  (cytosol)
   Genes: 1590_._174_._peg_._699

3. UDP-N-acetylmuramate:L-alanine ligase (ADP-forming), EC 6.3.2.8
   ATP + L-Alanine + UDP-MurNAc -> ADP + Phosphate + H+ + UDP-N-acetylmuramoyl-L-alanine  (cytosol)

Genes: 1590_._174_._peg_._699, 1590_._174_._peg_._1506, 1590_._174_._peg_._709